One subsystem of BIN_10_SEED_model (celawson87/reverseEcology), a genome-scale metabolic model of an organism or community that the file does not name: 9 reactions and 6 genes.
The model file names no subsystems; reactions are grouped by the subsystem or pathway that their identifiers have in BiGG, VMH, KEGG or MetaCyc, so a group may be only a fragment of its pathway.

reaction | equation | compartment | EC | gene rule | PMID
3-Carboxy-3-hydroxy-4-methylpentanoate 3-methyl-2-oxobutanoate-lyase | 3-Methyl-2-oxobutanoate + H2O + Acetyl-CoA => H+ + 2-Isopropylmalate + CoA | cytosol_0 | 4.1.3.12 | kb|g.261665.CDS.72 | -
2-Isopropylmalate hydro-lyase | 2-Isopropylmalate <=> 2-Isopropylmaleate + H2O | cytosol_0 | 4.2.1.33 | kb|g.261665.CDS.636 or kb|g.261665.CDS.637 | -
3-Isopropylmalate hydro-lyase | 3-Isopropylmalate <=> 2-Isopropylmaleate + H2O | cytosol_0 | 4.2.1.33 | kb|g.261665.CDS.637 and kb|g.261665.CDS.636 | -
2 3 Dihydroxy 3 methylpentanoate hydro lyase | 2,3-Dihydroxy-3-methylvalerate => 3MOP + H2O | cytosol_0 | 4.2.1.9 | kb|g.261665.CDS.862 | -
3-Isopropylmalate:NAD+ oxidoreductase | NAD + 3-Isopropylmalate <=> 2-isopropyl-3-oxosuccinate + H+ + NADH | cytosol_0 | 1.1.1.85 | kb|g.261665.CDS.855 | -
2-Oxo-4-methyl-3-carboxypentanoate decarboxylation | 2-isopropyl-3-oxosuccinate + H+ => CO2 + 4MOP | cytosol_0 | - | unknown gene | -
2 3 Dihydroxy 3 methylpentanoate NADP oxidoreductase | NADP + 2,3-Dihydroxy-3-methylvalerate <=> H+ + (R)-3-Hydroxy-3-methyl-2-oxopentanoate + NADPH | cytosol_0 | 1.1.1.86 | kb|g.261665.CDS.857 | -
(S)-2-Aceto-2-hydroxybutanoate:NADP+ oxidoreductase (isomerizing) | 2-Aceto-2-hydroxybutanoate <=> (R)-3-Hydroxy-3-methyl-2-oxopentanoate | cytosol_0 | 5.4.99.3 | kb|g.261665.CDS.857 | -
2 3 Dihydroxy 3 methylbutanoate NADP oxidoreductase | NADP + 2,3-Dihydroxy-isovalerate <=> H+ + 2-Oxo-3-hydroxyisovalerate + NADPH | cytosol_0 | 1.1.1.86 | kb|g.261665.CDS.857 | -

Subsystem: Valine, leucine and isoleucine biosynthesis